Limonene and pinene degradation in Homo sapiens
Subsystem of model (MSBIDynamics/HMPV-Host-VBOF), a genome-scale metabolic model of Homo sapiens. It holds 3 reactions and 2 genes.
The model file names no subsystems; reactions are grouped by the subsystem or pathway that their identifiers have in BiGG, VMH, KEGG or MetaCyc, so a group may be only a fragment of its pathway.

reaction | equation | compartment | EC | gene rule | PMID
Cytochrome P450 2C9 | H+ + Limnen c + NADPH + O2 -> (-)-trans-carveol + H2O + NADP+ | cytosol | - | CYP2C19 or CYP2C9 | -
Cytochrome P450 2C9 | H+ + Limnen c + NADPH + O2 -> H2O + NADP+ + Perillyl alcohol | cytosol | 1.14.13.49 | CYP2C19 or CYP2C9 | -
Cytochrome P450 2C9 | (+)-alpha-Pinene + H+ + NADPH + O2 -> Alpha-Pinene-oxide + H2O + NADP+ | cytosol | - | CYP2C9 or CYP2C19 | -